D-Alanine metabolism in Microcoleus sp. PCC 7113
Subsystem of Path2Models BMID000000142283, a genome-scale metabolic model of Microcoleus sp. PCC 7113. It holds 2 reactions and 2 genes.
The model assigns no subsystems; reactions are grouped by the KEGG pathway of their KEGG reaction, so a group may be only a fragment of its pathway. Arrows are two-way because the pipeline did not curate directions.

1. D-alanine:D-alanine ligase (ADP-forming) (MNXR614_i), EC 6.3.2.4
   H(+) + D-alanyl-D-alanine + ADP + phosphate <-> 2 D-alanine zwitterion + ATP  (intracellular)
   Genes: Mic7113_1987

2. alanine racemase (MNXR626_i), EC 5.1.1.1
   D-alanine zwitterion <-> L-alanine zwitterion  (intracellular)
   Genes: Mic7113_0212

Genes: Mic7113_1987, Mic7113_0212